A KEGG organism pathway
Organism: Amycolatopsis mediterranei S699 (Prokaryotes > Bacteria > Actinomycetota > Amycolatopsis)
Projected from a reference pathway through KEGG orthologs, so not all of it need apply to this organism.

Reaction sequence 1:
Step 1: Pyruvate => (S)-2-Acetolactate. (S)-2-Acetolactate + CO2 <=> 2 Pyruvate (R00226, EC 2.2.1.6). Catalysed by acetolactate synthase I/II/III large subunit: ilvB (AMES_0334), ilvB (AMES_1673), ilvB (AMES_2593), ilvB (AMES_2986), ilvB (AMES_7766); acetolactate synthase I/III small subunit: ilvH (AMES_1674).
Step 2: (S)-2-Acetolactate <=> 3-Hydroxy-3-methyl-2-oxobutanoic acid (R05071, EC 1.1.1.86). Catalysed by ketol-acid reductoisomerase: ilvC (AMES_1675).
Step 3: 3-Hydroxy-3-methyl-2-oxobutanoic acid => (R)-2,3-Dihydroxy-3-methylbutanoate. (R)-2,3-Dihydroxy-3-methylbutanoate + NADP+ <=> 3-Hydroxy-3-methyl-2-oxobutanoic acid + NADPH + H+ (R04440, EC 1.1.1.86). Catalysed by ketol-acid reductoisomerase: ilvC.
  Alternative to steps 2-3: (S)-2-Acetolactate => (R)-2,3-Dihydroxy-3-methylbutanoate. (R)-2,3-Dihydroxy-3-methylbutanoate + NADP+ <=> (S)-2-Acetolactate + NADPH + H+ (R04439, EC 1.1.1.86). Catalysed by ketol-acid reductoisomerase: ilvC.
Step 4: (R)-2,3-Dihydroxy-3-methylbutanoate => 3-Methyl-2-oxobutanoic acid. (R)-2,3-Dihydroxy-3-methylbutanoate <=> 3-Methyl-2-oxobutanoic acid + H2O (R04441, EC 4.2.1.9). Catalysed by dihydroxy-acid dehydratase: ilvD (AMES_1671), ilvD (AMES_7390).
Step 5: 3-Methyl-2-oxobutanoic acid <=> L-Valine. L-Valine + 2-Oxoglutarate <=> 3-Methyl-2-oxobutanoic acid + L-Glutamate (R01214, EC 2.6.1.42). Catalysed by branched-chain amino acid aminotransferase: ilvE (AMES_2159), ilvE (AMES_4696).
Step 6: New starting compound: 2-Oxobutanoate => (S)-2-Aceto-2-hydroxybutanoate. Pyruvate + 2-Oxobutanoate <=> (S)-2-Aceto-2-hydroxybutanoate + CO2 (R08648, EC 2.2.1.6). Catalysed by acetolactate synthase I/II/III large subunit: ilvB; acetolactate synthase I/III small subunit: ilvH.
Step 7: (S)-2-Aceto-2-hydroxybutanoate <=> (R)-3-Hydroxy-3-methyl-2-oxopentanoate (R05069, EC 1.1.1.86). Catalysed by ketol-acid reductoisomerase: ilvC.
Step 8: (R)-3-Hydroxy-3-methyl-2-oxopentanoate => (R)-2,3-Dihydroxy-3-methylpentanoate. (R)-2,3-Dihydroxy-3-methylpentanoate + NADP+ <=> (R)-3-Hydroxy-3-methyl-2-oxopentanoate + NADPH + H+ (R05068, EC 1.1.1.86). Catalysed by ketol-acid reductoisomerase: ilvC.
Step 9: (R)-2,3-Dihydroxy-3-methylpentanoate => (S)-3-Methyl-2-oxopentanoic acid. (R)-2,3-Dihydroxy-3-methylpentanoate <=> (S)-3-Methyl-2-oxopentanoic acid + H2O (R05070, EC 4.2.1.9). Catalysed by dihydroxy-acid dehydratase: ilvD.
Step 10: (S)-3-Methyl-2-oxopentanoic acid <=> L-Isoleucine. L-Isoleucine + 2-Oxoglutarate <=> (S)-3-Methyl-2-oxopentanoic acid + L-Glutamate (R02199, EC 2.6.1.42). Catalysed by branched-chain amino acid aminotransferase: ilvE.

Reaction sequence 2:
Step 1: Oxaloacetate + Acetyl-CoA => Citrate. Citrate + CoA <=> Acetyl-CoA + H2O + Oxaloacetate (R00351, EC 2.3.3.1). Catalysed by citrate synthase: gltA (AMES_4794), gltA (AMES_8297), gltA (AMES_8322).
Step 2: Citrate => Isocitrate. Citrate <=> cis-Aconitate + H2O (R01325, EC 4.2.1.3). Catalysed by aconitate hydratase: acnA (AMES_4896). Then: Isocitrate <=> cis-Aconitate + H2O (R01900, EC 4.2.1.3). Catalysed by aconitate hydratase: acnA. Alternatively: Citrate <=> Isocitrate (R01324, EC 4.2.1.3). Catalysed by aconitate hydratase: acnA.
Step 3: Isocitrate => 2-Oxoglutarate. Isocitrate + NADP+ <=> Oxalosuccinate + NADPH + H+ (R01899, EC 1.1.1.42). Catalysed by isocitrate dehydrogenase: icd (AMES_0831). Then: Oxalosuccinate <=> 2-Oxoglutarate + CO2 (R00268, EC 1.1.1.42). Catalysed by isocitrate dehydrogenase: icd. Alternatively: Isocitrate + NADP+ <=> 2-Oxoglutarate + CO2 + NADPH + H+ (R00267, EC 1.1.1.42). Catalysed by isocitrate dehydrogenase: icd.

Reaction sequence 3:
Step 1: L-Glutamate => N-Acetyl-L-glutamate. Acetyl-CoA + L-Glutamate <=> CoA + N-Acetyl-L-glutamate (R00259, EC 2.3.1.1). Catalysed by amino-acid N-acetyltransferase: argA (AMES_6194); glutamate N-acetyltransferase / amino-acid N-acetyltransferase: argJ (AMES_5959); N-acetylglutamate synthase: AMES_1020.
Step 2: N-Acetyl-L-glutamate => N-Acetyl-L-glutamate 5-phosphate. ATP + N-Acetyl-L-glutamate <=> ADP + N-Acetyl-L-glutamate 5-phosphate (R02649, EC 2.7.2.8). Catalysed by acetylglutamate kinase: argB (AMES_5958).
Step 3: N-Acetyl-L-glutamate 5-phosphate => N-Acetyl-L-glutamate 5-semialdehyde. N-Acetyl-L-glutamate 5-semialdehyde + Orthophosphate + NADP+ <=> N-Acetyl-L-glutamate 5-phosphate + NADPH + H+ (R03443, EC 1.2.1.38). Catalysed by N-acetyl-gamma-glutamyl-phosphate reductase: argC (AMES_5960).
Step 4: N-Acetyl-L-glutamate 5-semialdehyde => N-Acetylornithine. N-Acetylornithine + 2-Oxoglutarate <=> N-Acetyl-L-glutamate 5-semialdehyde + L-Glutamate (R02283, EC 2.6.1.11). Catalysed by acetylornithine/N-succinyldiaminopimelate aminotransferase: argD (AMES_5957).
Step 5: N-Acetylornithine => L-Ornithine. N-Acetylornithine + L-Glutamate <=> L-Ornithine + N-Acetyl-L-glutamate (R02282, EC 2.3.1.35). Catalysed by glutamate N-acetyltransferase / amino-acid N-acetyltransferase: argJ.

Reaction sequence 4:
Step 1: 3-Methyl-2-oxobutanoic acid + Acetyl-CoA => alpha-Isopropylmalate. alpha-Isopropylmalate + CoA <=> Acetyl-CoA + 3-Methyl-2-oxobutanoic acid + H2O (R01213, EC 2.3.3.13). Catalysed by 2-isopropylmalate synthase: leuA (AMES_1685), leuA (AMES_8751).
Step 2: alpha-Isopropylmalate => (2R,3S)-3-Isopropylmalate. alpha-Isopropylmalate <=> 2-Isopropylmaleate + H2O (R03968, EC 4.2.1.33). Catalysed by 3-isopropylmalate/(R)-2-methylmalate dehydratase large subunit: leuC (AMES_1710); 3-isopropylmalate/(R)-2-methylmalate dehydratase small subunit: leuD (AMES_1711). Then: (2R,3S)-3-Isopropylmalate <=> 2-Isopropylmaleate + H2O (R04001, EC 4.2.1.33). Catalysed by 3-isopropylmalate/(R)-2-methylmalate dehydratase large subunit: leuC; 3-isopropylmalate/(R)-2-methylmalate dehydratase small subunit: leuD.
Step 3: (2R,3S)-3-Isopropylmalate => 4-Methyl-2-oxopentanoate. (2R,3S)-3-Isopropylmalate + NAD+ <=> (2S)-2-Isopropyl-3-oxosuccinate + NADH + H+ (R04426, EC 1.1.1.85). Catalysed by 3-isopropylmalate dehydrogenase: leuB (AMES_1684). Then: 4-Methyl-2-oxopentanoate + CO2 <=> (2S)-2-Isopropyl-3-oxosuccinate (R01652). Non-enzymatic.

Reaction sequence 5:
Step 1: L-Aspartate => 4-Phospho-L-aspartate. ATP + L-Aspartate <=> ADP + 4-Phospho-L-aspartate (R00480, EC 2.7.2.4). Catalysed by aspartate kinase: lysC (AMES_8748).
Step 2: 4-Phospho-L-aspartate => L-Aspartate 4-semialdehyde. L-Aspartate 4-semialdehyde + Orthophosphate + NADP+ <=> 4-Phospho-L-aspartate + NADPH + H+ (R02291, EC 1.2.1.11). Catalysed by aspartate-semialdehyde dehydrogenase: asd (AMES_8747).
Step 3: L-Aspartate 4-semialdehyde => L-2,4-Diaminobutanoate. L-Glutamate + L-Aspartate 4-semialdehyde <=> 2-Oxoglutarate + L-2,4-Diaminobutanoate (R06977, EC 2.6.1.76). Catalysed by diaminobutyrate-2-oxoglutarate transaminase: ectB (AMES_8465).
Step 4: L-2,4-Diaminobutanoate => N(gamma)-Acetyldiaminobutyrate. L-2,4-Diaminobutanoate + Acetyl-CoA <=> N(gamma)-Acetyldiaminobutyrate + CoA (R06978, EC 2.3.1.178). Catalysed by L-2,4-diaminobutyric acid acetyltransferase: ectA (AMES_8466).
Step 5: N(gamma)-Acetyldiaminobutyrate => Ectoine. N(gamma)-Acetyldiaminobutyrate <=> H2O + Ectoine (R06979, EC 4.2.1.108). Catalysed by L-ectoine synthase: ectC (AMES_8464).

Reaction sequence 6 (genes listed for only part of it):
Step 1: Pyruvate => (R)-2-Methylmalate. Reaction R07399. No gene is listed for this step.
Step 2: (R)-2-Methylmalate => 2-Methylmaleate. (R)-2-Methylmalate <=> 2-Methylmaleate + H2O (R03896, EC 4.2.1.35). Catalysed by 3-isopropylmalate/(R)-2-methylmalate dehydratase large subunit: leuC; 3-isopropylmalate/(R)-2-methylmalate dehydratase small subunit: leuD.
Step 3: 2-Methylmaleate => D-erythro-3-Methylmalate. 2-Methylmaleate + H2O <=> D-erythro-3-Methylmalate (R03898, EC 4.2.1.35). Catalysed by 3-isopropylmalate/(R)-2-methylmalate dehydratase large subunit: leuC; 3-isopropylmalate/(R)-2-methylmalate dehydratase small subunit: leuD.
Step 4: D-erythro-3-Methylmalate => 2-Oxobutanoate. 2-Oxobutanoate + CO2 + NADH + H+ <=> D-erythro-3-Methylmalate + NAD+ (R00994, EC 1.1.1.85). Catalysed by 3-isopropylmalate dehydrogenase: leuB.

Further reactions:
  2-Oxoglutarate => Succinyl-CoA. 2 Reduced ferredoxin + Succinyl-CoA + CO2 + 2 H+ <=> 2 Oxidized ferredoxin + 2-Oxoglutarate + CoA (R01197, EC 1.2.7.11, 1.2.7.3). Catalysed by 2-oxoglutarate/2-oxoacid ferredoxin oxidoreductase subunit alpha: korA (AMES_0539); 2-oxoglutarate/2-oxoacid ferredoxin oxidoreductase subunit beta: korB (AMES_0538).
  2-Oxoglutarate => Succinyl-CoA. 2-Oxoglutarate + CoA + NAD+ <=> Succinyl-CoA + CO2 + NADH + H+ (R08549, EC 1.2.1.105). Catalysed by dihydrolipoyl dehydrogenase: pdhD (AMES_2149), pdhD (AMES_6826); multifunctional 2-oxoglutarate metabolism enzyme: kgd (AMES_7831).
  2-Oxoadipate => Glutaryl-CoA. 2-Oxoadipate + CoA + NAD+ <=> Glutaryl-CoA + CO2 + NADH + H+ (R01933, EC 1.2.1.-). Catalysed by dihydrolipoyl dehydrogenase: pdhD.
  2-Oxoadipate <=> L-2-Aminoadipate. L-2-Aminoadipate + 2-Oxoglutarate <=> 2-Oxoadipate + L-Glutamate (R01939, EC 2.6.1.39). Catalysed by 2-aminoadipate transaminase: avtA (AMES_9218).
  Pyruvate => Acetyl-CoA. Pyruvate + CoA + NAD+ <=> Acetyl-CoA + CO2 + NADH + H+ (R00209, EC 1.2.1.104). Catalysed by pyruvate dehydrogenase E1 component: aceE (AMES_1971), aceE (AMES_2096); dihydrolipoyl dehydrogenase: pdhD; pyruvate dehydrogenase E2 component (dihydrolipoyllysine-residue acetyltransferase): sucB (AMES_2148).
  Pyruvate => Acetyl-CoA. 2 Reduced ferredoxin + Acetyl-CoA + CO2 + 2 H+ <=> 2 Oxidized ferredoxin + Pyruvate + CoA (R01196, EC 1.2.7.11). Catalysed by 2-oxoglutarate/2-oxoacid ferredoxin oxidoreductase subunit alpha: korA; 2-oxoglutarate/2-oxoacid ferredoxin oxidoreductase subunit beta: korB.
  3-Methyl-2-oxobutanoic acid => 2-Methylpropanoyl-CoA. 3-Methyl-2-oxobutanoic acid + CoA + NAD+ <=> 2-Methylpropanoyl-CoA + CO2 + NADH + H+ (R01210, EC 1.2.1.25). Catalysed by 2-oxoisovalerate dehydrogenase E1 component subunit alpha: pdhA (AMES_7459), pdhA (AMES_9079); 2-oxoisovalerate dehydrogenase E1 component subunit beta: pdhB (AMES_7458), pdhB (AMES_9080); dihydrolipoyl dehydrogenase: pdhD; 2-oxoisovalerate dehydrogenase E2 component (dihydrolipoyl transacylase): pdhC (AMES_7457), pdhC (AMES_9081); 2-oxoisovalerate dehydrogenase E1 component: bkdA (AMES_7014).
  2-Oxobutanoate <=> (S)-2-Aminobutanoate. (S)-2-Aminobutanoate + 2-Oxoglutarate <=> 2-Oxobutanoate + L-Glutamate (R10991, EC 2.6.1.42). Catalysed by branched-chain amino acid aminotransferase: ilvE.
  (S)-3-Methyl-2-oxopentanoic acid => (S)-2-Methylbutanoyl-CoA. (S)-3-Methyl-2-oxopentanoic acid + CoA + NAD+ <=> (S)-2-Methylbutanoyl-CoA + CO2 + NADH + H+ (R03171, EC 1.2.1.25). Catalysed by 2-oxoisovalerate dehydrogenase E1 component subunit alpha: pdhA; 2-oxoisovalerate dehydrogenase E1 component subunit beta: pdhB; dihydrolipoyl dehydrogenase: pdhD; 2-oxoisovalerate dehydrogenase E2 component (dihydrolipoyl transacylase): pdhC; 2-oxoisovalerate dehydrogenase E1 component: bkdA.
  alpha-Isopropylmalate => (2R,3S)-3-Isopropylmalate. (2R,3S)-3-Isopropylmalate <=> alpha-Isopropylmalate (R10170, EC 4.2.1.33). Catalysed by 3-isopropylmalate/(R)-2-methylmalate dehydratase large subunit: leuC; 3-isopropylmalate/(R)-2-methylmalate dehydratase small subunit: leuD.
  (2R,3S)-3-Isopropylmalate => 4-Methyl-2-oxopentanoate. (2R,3S)-3-Isopropylmalate + NAD+ <=> 4-Methyl-2-oxopentanoate + CO2 + NADH + H+ (R10052, EC 1.1.1.85). Catalysed by 3-isopropylmalate dehydrogenase: leuB.
  4-Methyl-2-oxopentanoate <=> L-Leucine. L-Leucine + 2-Oxoglutarate <=> 4-Methyl-2-oxopentanoate + L-Glutamate (R01090, EC 2.6.1.42). Catalysed by branched-chain amino acid aminotransferase: ilvE.
  4-Methyl-2-oxopentanoate => 3-Methylbutanoyl-CoA. 4-Methyl-2-oxopentanoate + CoA + NAD+ <=> 3-Methylbutanoyl-CoA + CO2 + NADH + H+ (R01651, EC 1.2.1.25). Catalysed by 2-oxoisovalerate dehydrogenase E1 component subunit alpha: pdhA; 2-oxoisovalerate dehydrogenase E1 component subunit beta: pdhB; dihydrolipoyl dehydrogenase: pdhD; 2-oxoisovalerate dehydrogenase E2 component (dihydrolipoyl transacylase): pdhC; 2-oxoisovalerate dehydrogenase E1 component: bkdA.
  L-Alanine <=> Pyruvate. L-Alanine + Glyoxylate <=> Pyruvate + Glycine (R00369, EC 2.6.1.-). Catalysed by 2-aminoadipate transaminase: avtA.
  2-(2'-Methylthio)ethylmalic acid <=> 3-(2'-Methylthio)ethylmalic acid (R08620, EC 4.2.1.170). Catalysed by 3-isopropylmalate/(R)-2-methylmalate dehydratase large subunit: leuC.
  Links 2-Oxo-5-methylthiopentanoic acid and Homomethionine. 2-Oxo-5-methylthiopentanoic acid + L-Amino acid <=> Homomethionine + 2-Oxo acid (R08622, EC 2.6.1.-). Catalysed by branched-chain amino acid aminotransferase: ilvE.
  2-(3'-Methylthio)propylmalic acid <=> 3-(3'-Methylthio)propylmalic acid (R08624, EC 4.2.1.170). Catalysed by 3-isopropylmalate/(R)-2-methylmalate dehydratase large subunit: leuC.
  Links 2-Oxo-6-methylthiohexanoic acid and Dihomomethionine. 2-Oxo-6-methylthiohexanoic acid + L-Amino acid <=> Dihomomethionine + 2-Oxo acid (R08626, EC 2.6.1.-). Catalysed by branched-chain amino acid aminotransferase: ilvE.
  2-(4'-Methylthio)butylmalic acid <=> 3-(4'-Methylthio)butylmalic acid (R08628, EC 4.2.1.170). Catalysed by 3-isopropylmalate/(R)-2-methylmalate dehydratase large subunit: leuC.
  2-(5'-Methylthio)pentylmalic acid <=> 3-(5'-Methylthio)pentylmalic acid (R08634, EC 4.2.1.170). Catalysed by 3-isopropylmalate/(R)-2-methylmalate dehydratase large subunit: leuC.
  2-(6'-Methylthio)hexylmalic acid <=> 3-(6'-Methylthio)hexylmalic acid (R08641, EC 4.2.1.170). Catalysed by 3-isopropylmalate/(R)-2-methylmalate dehydratase large subunit: leuC.
  2-(7'-Methylthio)heptylmalic acid <=> 3-(7'-Methylthio)heptylmalic acid (R08645, EC 4.2.1.170). Catalysed by 3-isopropylmalate/(R)-2-methylmalate dehydratase large subunit: leuC.

This pathway is 2-Oxocarboxylic acid metabolism - Amycolatopsis mediterranei S699.
KEGG pathway amm01210
Class: Pathway map

2-Oxocarboxylic acids, also called 2-oxo acids and alpha-keto acids, are the most elementary set of metabolites that includes pyruvate (2-oxopropanoate), 2-oxobutanoate, oxaloacetate (2-oxosuccinate) and 2-oxoglutarate. This diagram illustrates the architecture of chain extension and modification reaction modules for 2-oxocarboxylic acids. The chain extension module RM001 is a tricarboxylic pathway where acetyl-CoA derived carbon is used to extend the chain length by one. The chain modification modules RM002 (including RM032) and RM033, together with a reductive amination step (RC00006 or RC00036), generate basic and branched-chain amino acids, respectively. The modification module RM030 is used in the biosynthesis of glucosinolates, a class of plant secondary metabolites, for conversion to oxime followed by addition of thio-glucose moiety. Furthermore, the chain extension from 2-oxoadipate to 2-oxosuberate is followed by coenzyme B biosynthesis in methonogenic archaea.

Modules complete in this genome:
  Valine/isoleucine biosynthesis, pyruvate => valine / 2-oxobutanoate => isoleucine (M00019)
  Ornithine biosynthesis, glutamate => ornithine (M00028)
  Ectoine biosynthesis, aspartate => ectoine (M00033)
  Citrate cycle, first carbon oxidation, oxaloacetate => 2-oxoglutarate (M00010)
  Citrate cycle, second carbon oxidation, 2-oxoglutarate => oxaloacetate (M00011)
  Leucine biosynthesis, 2-oxoisovalerate => 2-oxoisocaproate (M00432)
  Pyruvate oxidation, pyruvate => acetyl-CoA (M00307)

Related pathways:
  Citrate cycle (TCA cycle); Arginine biosynthesis; Alanine, aspartate and glutamate metabolism; Glycine, serine and threonine metabolism; Cysteine and methionine metabolism; Valine, leucine and isoleucine biosynthesis; Lysine biosynthesis; Lysine degradation; Pyruvate metabolism; Propanoate metabolism; Methane metabolism
